One subsystem of blankName (saracardoso/Metabolic_Models), a genome-scale metabolic model of Homo sapiens: 4034 reactions and 586 genes (part 5 of 21).

reaction | equation | compartment | EC | gene rule | PMID
MAR05713 | cysteine [extracellular] + Na+ [extracellular] + phenylalanine [cytosol] → cysteine [cytosol] + Na+ [cytosol] + phenylalanine [extracellular] | several | - | SLC7A6 | 14770309, 14770310 Closed in the default model.
MAR05684 | cysteine [cytosol] + Na+ [extracellular] + phenylalanine [extracellular] → cysteine [extracellular] + Na+ [cytosol] + phenylalanine [cytosol] | several | - | SLC7A6 | 14770309, 14770310 Closed in the default model.
MAR05714 | cysteine [extracellular] + Na+ [extracellular] + tyrosine [cytosol] → cysteine [cytosol] + Na+ [cytosol] + tyrosine [extracellular] | several | - | SLC7A6 | 14770309, 14770310 Closed in the default model.
MAR05699 | cysteine [cytosol] + Na+ [extracellular] + tyrosine [extracellular] → cysteine [extracellular] + Na+ [cytosol] + tyrosine [cytosol] | several | - | SLC7A6 | 14770309, 14770310 Closed in the default model.
MAR05715 | cysteine [extracellular] + leucine [cytosol] + Na+ [extracellular] → cysteine [cytosol] + leucine [extracellular] + Na+ [cytosol] | several | - | SLC7A6 | 14770309, 14770310 Closed in the default model.
MAR05730 | cysteine [cytosol] + leucine [extracellular] + Na+ [extracellular] → cysteine [extracellular] + leucine [cytosol] + Na+ [cytosol] | several | - | SLC7A6 | 14770309, 14770310 Closed in the default model.
MAR05716 | cysteine [extracellular] + Na+ [extracellular] + proline [cytosol] → cysteine [cytosol] + Na+ [cytosol] + proline [extracellular] | several | - | SLC7A6 | 14770309, 14770310 Closed in the default model.
MAR05745 | cysteine [cytosol] + Na+ [extracellular] + proline [extracellular] → cysteine [extracellular] + Na+ [cytosol] + proline [cytosol] | several | - | SLC7A6 | 14770309, 14770310 Closed in the default model.
MAR05718 | cysteine [extracellular] + Na+ [extracellular] + valine [cytosol] → cysteine [cytosol] + Na+ [cytosol] + valine [extracellular] | several | - | SLC7A6 | 14770309, 14770310 Closed in the default model.
MAR05775 | cysteine [cytosol] + Na+ [extracellular] + valine [extracellular] → cysteine [extracellular] + Na+ [cytosol] + valine [cytosol] | several | - | SLC7A6 | 14770309, 14770310 Closed in the default model.
MAR05719 | cysteine [extracellular] + Na+ [extracellular] + threonine [cytosol] → cysteine [cytosol] + Na+ [cytosol] + threonine [extracellular] | several | - | SLC7A6 or SLC1A5 or SLC1A4 or SLC7A11 | 14770309, 14770310 Closed in the default model.
MAR05790 | cysteine [cytosol] + Na+ [extracellular] + threonine [extracellular] → cysteine [extracellular] + Na+ [cytosol] + threonine [cytosol] | several | - | SLC7A6 or SLC1A5 or SLC1A4 | 14770309, 14770310 Closed in the default model.
MAR05720 | cysteine [extracellular] + homoserine [cytosol] + Na+ [extracellular] → cysteine [cytosol] + homoserine [extracellular] + Na+ [cytosol] | several | - | SLC7A6 | 14770309, 14770310 Closed in the default model.
MAR05805 | cysteine [cytosol] + homoserine [extracellular] + Na+ [extracellular] → cysteine [extracellular] + homoserine [cytosol] + Na+ [cytosol] | several | - | SLC7A6 | 14770309, 14770310 Closed in the default model.
MAR05721 | cysteine [extracellular] + isoleucine [cytosol] + Na+ [extracellular] → cysteine [cytosol] + isoleucine [extracellular] + Na+ [cytosol] | several | - | SLC7A6 | 14770309, 14770310 Closed in the default model.
MAR05820 | cysteine [cytosol] + isoleucine [extracellular] + Na+ [extracellular] → cysteine [extracellular] + isoleucine [cytosol] + Na+ [cytosol] | several | - | SLC7A6 | 14770309, 14770310 Closed in the default model.
MAR05867 | cysteine [extracellular] + lysine [cytosol] + Na+ [extracellular] → cysteine [cytosol] + lysine [extracellular] + Na+ [cytosol] | several | - | SLC7A6 | 14770309, 14770310 Closed in the default model.
MAR05915 | cysteine [cytosol] + lysine [extracellular] → cysteine [extracellular] + lysine [cytosol] | several | - | SLC7A9 and SLC7A6 and SLC3A1 | 14770309, 14770310 Closed in the default model.
MAR05869 | cysteine [extracellular] + Na+ [extracellular] + ornithine [cytosol] → cysteine [cytosol] + Na+ [cytosol] + ornithine [extracellular] | several | - | SLC7A6 | 14770309, 14770310 Closed in the default model.
MAR05947 | cysteine [cytosol] + ornithine [extracellular] → cysteine [extracellular] + ornithine [cytosol] | several | - | SLC7A9 and SLC7A6 and SLC3A1 | 14770309, 14770310 Closed in the default model.
MAR05870 | cysteine [extracellular] + histidine [cytosol] + Na+ [extracellular] → cysteine [cytosol] + histidine [extracellular] + Na+ [cytosol] | several | - | SLC7A6 | 14770309, 14770310 Closed in the default model.
MAR05963 | cysteine [cytosol] + histidine [extracellular] → cysteine [extracellular] + histidine [cytosol] | several | - | SLC7A9 and SLC7A6 and SLC3A1 | 14770309, 14770310 Closed in the default model.
MAR06377 | cysteine [extracellular] + Na+ [extracellular] → cysteine [cytosol] + Na+ [cytosol] | several | - | SLC6A15 or SLC1A5 or SLC1A4 or SLC38A4 or SLC6A19 or SLC6A14 | 12845534, 10823827, 11452978, 15632147 Closed in the default model.
MAR05121 | cysteine [cytosol] → cysteine [mitochondria] | several | - | - | 911815, 12930836, 16288981
Transport of L-Cysteine with Symport of Sodium And Antiport of Proton by Snat5 Transporter | cysteine [extracellular] + H+ [cytosol] + Na+ [extracellular] ⇌ cysteine [cytosol] + H+ [extracellular] + Na+ [cytosol] | several | - | SLC38A5 | 12845534, 4652039, 18195088
MAR09599 | chloride [extracellular] + cysteine [extracellular] + 2 Na+ [extracellular] → chloride [cytosol] + cysteine [cytosol] + 2 Na+ [cytosol] | several | - | SLC6A9 or SLC6A14 | - Closed in the default model.
Cysteine Transport by B0At3 | chloride [extracellular] + cysteine [extracellular] + Na+ [extracellular] → chloride [cytosol] + cysteine [cytosol] + Na+ [cytosol] | several | - | CLTRN and SLC6A18 | - Closed in the default model.
MAR05840 | glutamine [extracellular] + histidine [cytosol] + Na+ [extracellular] → glutamine [cytosol] + histidine [extracellular] + Na+ [cytosol] | several | - | SLC7A6 | 14770309, 14770310 Closed in the default model.
MAR05493 | glutamine [cytosol] + leucine [extracellular] ⇌ glutamine [extracellular] + leucine [cytosol] | several | - | SLC7A5 | 14770309, 14770310
MAR05494 | glutamine [cytosol] + proline [extracellular] ⇌ glutamine [extracellular] + proline [cytosol] | several | - | SLC7A5 | 14770309, 14770310
MAR05496 | glutamine [cytosol] + valine [extracellular] ⇌ glutamine [extracellular] + valine [cytosol] | several | - | SLC7A5 | 14770309, 14770310
MAR05497 | glutamine [cytosol] + threonine [extracellular] ⇌ glutamine [extracellular] + threonine [cytosol] | several | - | SLC7A5 or SLC7A10 or SLC3A2 | 14770309, 14770310
MAR05498 | glutamine [cytosol] + homoserine [extracellular] ⇌ glutamine [extracellular] + homoserine [cytosol] | several | - | SLC7A5 | 14770309, 14770310
MAR05499 | glutamine [cytosol] + isoleucine [extracellular] ⇌ glutamine [extracellular] + isoleucine [cytosol] | several | - | SLC7A5 | 14770309, 14770310
MAR05617 | glutamine [extracellular] + glycine [cytosol] + Na+ [extracellular] → glutamine [cytosol] + glycine [extracellular] + Na+ [cytosol] | several | - | SLC7A6 or SLC7A5 | 14770309, 14770310 Closed in the default model.
MAR05588 | glutamine [cytosol] + glycine [extracellular] + Na+ [extracellular] → glutamine [extracellular] + glycine [cytosol] + Na+ [cytosol] | several | - | SLC7A6 or SLC7A5 | 14770309, 14770310 Closed in the default model.
MAR05619 | glutamine [extracellular] + Na+ [extracellular] + serine [cytosol] → glutamine [cytosol] + Na+ [cytosol] + serine [extracellular] | several | - | SLC7A6 or SLC1A5 | 14770309, 14770310 Closed in the default model.
MAR05634 | glutamine [cytosol] + Na+ [extracellular] + serine [extracellular] → glutamine [extracellular] + Na+ [cytosol] + serine [cytosol] | several | - | SLC7A6 or SLC1A5 | 14770309, 14770310 Closed in the default model.
MAR05620 | glutamine [extracellular] + methionine [cytosol] + Na+ [extracellular] → glutamine [cytosol] + methionine [extracellular] + Na+ [cytosol] | several | - | SLC7A6 or SLC7A5 | 14770309, 14770310 Closed in the default model.
MAR05649 | glutamine [cytosol] + methionine [extracellular] + Na+ [extracellular] → glutamine [extracellular] + methionine [cytosol] + Na+ [cytosol] | several | - | SLC7A6 or SLC7A5 | 14770309, 14770310 Closed in the default model.
MAR05621 | glutamine [extracellular] + Na+ [extracellular] + tryptophan [cytosol] → glutamine [cytosol] + Na+ [cytosol] + tryptophan [extracellular] | several | - | SLC7A6 or SLC7A5 | 14770309, 14770310 Closed in the default model.
MAR05664 | glutamine [cytosol] + Na+ [extracellular] + tryptophan [extracellular] → glutamine [extracellular] + Na+ [cytosol] + tryptophan [cytosol] | several | - | SLC7A6 or SLC7A5 | 14770309, 14770310 Closed in the default model.
MAR05622 | glutamine [extracellular] + Na+ [extracellular] + phenylalanine [cytosol] → glutamine [cytosol] + Na+ [cytosol] + phenylalanine [extracellular] | several | - | SLC7A6 or SLC7A5 | 14770309, 14770310 Closed in the default model.
MAR05679 | glutamine [cytosol] + Na+ [extracellular] + phenylalanine [extracellular] → glutamine [extracellular] + Na+ [cytosol] + phenylalanine [cytosol] | several | - | SLC7A6 | 14770309, 14770310 Closed in the default model.
MAR05623 | glutamine [extracellular] + Na+ [extracellular] + tyrosine [cytosol] → glutamine [cytosol] + Na+ [cytosol] + tyrosine [extracellular] | several | - | SLC7A6 or SLC7A5 | 14770309, 14770310 Closed in the default model.
MAR05694 | glutamine [cytosol] + Na+ [extracellular] + tyrosine [extracellular] → glutamine [extracellular] + Na+ [cytosol] + tyrosine [cytosol] | several | - | SLC7A6 | 14770309, 14770310 Closed in the default model.
MAR05625 | glutamine [extracellular] + leucine [cytosol] + Na+ [extracellular] → glutamine [cytosol] + leucine [extracellular] + Na+ [cytosol] | several | - | SLC7A6 or SLC7A5 | 14770309, 14770310 Closed in the default model.
MAR05724 | glutamine [cytosol] + leucine [extracellular] + Na+ [extracellular] → glutamine [extracellular] + leucine [cytosol] + Na+ [cytosol] | several | - | SLC7A6 | 14770309, 14770310 Closed in the default model.
MAR05626 | glutamine [extracellular] + Na+ [extracellular] + proline [cytosol] → glutamine [cytosol] + Na+ [cytosol] + proline [extracellular] | several | - | SLC7A6 or SLC7A5 | 14770309, 14770310 Closed in the default model.
MAR05739 | glutamine [cytosol] + Na+ [extracellular] + proline [extracellular] → glutamine [extracellular] + Na+ [cytosol] + proline [cytosol] | several | - | SLC7A6 | 14770309, 14770310 Closed in the default model.
MAR05628 | glutamine [extracellular] + Na+ [extracellular] + valine [cytosol] → glutamine [cytosol] + Na+ [cytosol] + valine [extracellular] | several | - | SLC7A6 or SLC7A5 | 14770309, 14770310 Closed in the default model.
MAR05769 | glutamine [cytosol] + Na+ [extracellular] + valine [extracellular] → glutamine [extracellular] + Na+ [cytosol] + valine [cytosol] | several | - | SLC7A6 | 14770309, 14770310 Closed in the default model.
MAR05629 | glutamine [extracellular] + Na+ [extracellular] + threonine [cytosol] → glutamine [cytosol] + Na+ [cytosol] + threonine [extracellular] | several | - | SLC7A6 or SLC1A5 | 14770309, 14770310 Closed in the default model.
MAR05784 | glutamine [cytosol] + Na+ [extracellular] + threonine [extracellular] → glutamine [extracellular] + Na+ [cytosol] + threonine [cytosol] | several | - | SLC7A6 or SLC1A5 | 14770309, 14770310 Closed in the default model.
MAR05630 | glutamine [extracellular] + homoserine [cytosol] + Na+ [extracellular] → glutamine [cytosol] + homoserine [extracellular] + Na+ [cytosol] | several | - | SLC7A6 or SLC7A5 | 14770309, 14770310 Closed in the default model.
MAR05799 | glutamine [cytosol] + homoserine [extracellular] + Na+ [extracellular] → glutamine [extracellular] + homoserine [cytosol] + Na+ [cytosol] | several | - | SLC7A6 | 14770309, 14770310 Closed in the default model.
MAR05631 | glutamine [extracellular] + isoleucine [cytosol] + Na+ [extracellular] → glutamine [cytosol] + isoleucine [extracellular] + Na+ [cytosol] | several | - | SLC7A6 or SLC7A5 | 14770309, 14770310 Closed in the default model.
MAR05814 | glutamine [cytosol] + isoleucine [extracellular] + Na+ [extracellular] → glutamine [extracellular] + isoleucine [cytosol] + Na+ [cytosol] | several | - | SLC7A6 | 14770309, 14770310 Closed in the default model.
MAR05837 | glutamine [extracellular] + lysine [cytosol] + Na+ [extracellular] → glutamine [cytosol] + lysine [extracellular] + Na+ [cytosol] | several | - | SLC7A6 | 14770309, 14770310 Closed in the default model.
MAR05909 | glutamine [cytosol] + lysine [extracellular] → glutamine [extracellular] + lysine [cytosol] | several | - | SLC7A9 and SLC7A6 and SLC3A1 | 14770309, 14770310 Closed in the default model.
MAR05839 | glutamine [extracellular] + Na+ [extracellular] + ornithine [cytosol] → glutamine [cytosol] + Na+ [cytosol] + ornithine [extracellular] | several | - | SLC7A6 | 14770309, 14770310 Closed in the default model.
MAR05941 | glutamine [cytosol] + ornithine [extracellular] → glutamine [extracellular] + ornithine [cytosol] | several | - | SLC7A9 and SLC7A6 and SLC3A1 | 14770309, 14770310 Closed in the default model.
MAR06380 | glutamine [extracellular] + H+ [cytosol] + Na+ [extracellular] → glutamine [cytosol] + H+ [extracellular] + Na+ [cytosol] | several | - | SLC38A5 or SLC38A1 or SLC38A2 or SLC38A4 or SLC6A14 | 12845534 Closed in the default model.
MAR05957 | glutamine [cytosol] + histidine [extracellular] → glutamine [extracellular] + histidine [cytosol] | several | - | SLC7A9 and SLC7A6 and SLC3A1 | 14770309, 14770310 Closed in the default model.
MAR07643 | D-alanine [cytosol] + glutamine [extracellular] ⇌ D-alanine [extracellular] + glutamine [cytosol] | several | - | SLC7A10 and SLC3A2 | -
MAR07645 | D-alanine [extracellular] + H+ [extracellular] → D-alanine [cytosol] + H+ [cytosol] | several | - | SLC36A1 | - Closed in the default model.
MAR07644 | D-alanine [cytosol] + glycine [extracellular] → D-alanine [extracellular] + glycine [cytosol] | several | - | SLC7A10 and SLC3A2 | - Closed in the default model.
MAR09190 | D-alanine [extracellular] → D-alanine [cytosol] | several | - | SLC7A10 and SLC3A2 | - Closed in the default model.
MAR07646 | D-alanine [cytosol] → D-alanine [peroxisome] | several | - | SLC36A1 | - Closed in the default model.
MAR05460 | glycine [cytosol] + serine [extracellular] ⇌ glycine [extracellular] + serine [cytosol] | several | - | SLC7A5 or SLC7A10 or SLC3A2 | 14770309, 14770310
MAR05076 | glycine [extracellular] → glycine [cytosol] | several | - | (SLC7A8 and SLC3A2) or SLC7A2 or SLC7A5 or SLC36A1 or SLC7A10 or SLC7A1 or SLC43A1 or SLC7A7 or SLC6A18 or SLC7A3 or SLC43A2 | 12930836, 16288981, 911815, 10049700, 10574970, 11389679, 11557028, 11564694, 12824232, 14574404 Closed in the default model.
MAR05461 | glycine [cytosol] + methionine [extracellular] ⇌ glycine [extracellular] + methionine [cytosol] | several | - | SLC7A5 | 14770309, 14770310
MAR05320 | glycine [extracellular] + Na+ [extracellular] → glycine [cytosol] + Na+ [cytosol] | several | - | SLC38A1 or SLC38A2 or SLC38A4 or SLC6A19 or SLC6A14 | 12845534, 10823827, 11452978, 15632147 Closed in the default model.
MAR05462 | glycine [cytosol] + tryptophan [extracellular] ⇌ glycine [extracellular] + tryptophan [cytosol] | several | - | SLC7A5 | 14770309, 14770310
MAR05463 | glycine [cytosol] + phenylalanine [extracellular] ⇌ glycine [extracellular] + phenylalanine [cytosol] | several | - | SLC7A5 | 14770309, 14770310
MAR05464 | glycine [cytosol] + tyrosine [extracellular] ⇌ glycine [extracellular] + tyrosine [cytosol] | several | - | SLC7A5 | 14770309, 14770310
MAR05466 | glycine [cytosol] + leucine [extracellular] ⇌ glycine [extracellular] + leucine [cytosol] | several | - | SLC7A5 | 14770309, 14770310
MAR05467 | glycine [cytosol] + proline [extracellular] ⇌ glycine [extracellular] + proline [cytosol] | several | - | SLC7A5 | 14770309, 14770310
MAR05469 | glycine [cytosol] + valine [extracellular] ⇌ glycine [extracellular] + valine [cytosol] | several | - | SLC7A5 | 14770309, 14770310
MAR05470 | glycine [cytosol] + threonine [extracellular] ⇌ glycine [extracellular] + threonine [cytosol] | several | - | SLC7A5 or SLC7A10 or SLC3A2 | 14770309, 14770310
MAR05471 | glycine [cytosol] + homoserine [extracellular] ⇌ glycine [extracellular] + homoserine [cytosol] | several | - | SLC7A5 | 14770309, 14770310
MAR05472 | glycine [cytosol] + isoleucine [extracellular] ⇌ glycine [extracellular] + isoleucine [cytosol] | several | - | SLC7A5 | 14770309, 14770310
MAR05589 | glycine [extracellular] + Na+ [extracellular] + serine [cytosol] → glycine [cytosol] + Na+ [cytosol] + serine [extracellular] | several | - | SLC7A6 or SLC7A5 | 14770309, 14770310 Closed in the default model.
MAR05632 | glycine [cytosol] + Na+ [extracellular] + serine [extracellular] → glycine [extracellular] + Na+ [cytosol] + serine [cytosol] | several | - | SLC7A6 or SLC7A5 | 14770309, 14770310 Closed in the default model.
MAR05590 | glycine [extracellular] + methionine [cytosol] + Na+ [extracellular] → glycine [cytosol] + methionine [extracellular] + Na+ [cytosol] | several | - | SLC7A6 or SLC7A5 | 14770309, 14770310 Closed in the default model.
MAR05647 | glycine [cytosol] + methionine [extracellular] + Na+ [extracellular] → glycine [extracellular] + methionine [cytosol] + Na+ [cytosol] | several | - | SLC7A6 or SLC7A5 | 14770309, 14770310 Closed in the default model.
MAR05591 | glycine [extracellular] + Na+ [extracellular] + tryptophan [cytosol] → glycine [cytosol] + Na+ [cytosol] + tryptophan [extracellular] | several | - | SLC7A6 or SLC7A5 | 14770309, 14770310 Closed in the default model.
MAR05662 | glycine [cytosol] + Na+ [extracellular] + tryptophan [extracellular] → glycine [extracellular] + Na+ [cytosol] + tryptophan [cytosol] | several | - | SLC7A6 or SLC7A5 | 14770309, 14770310 Closed in the default model.
MAR05592 | glycine [extracellular] + Na+ [extracellular] + phenylalanine [cytosol] → glycine [cytosol] + Na+ [cytosol] + phenylalanine [extracellular] | several | - | SLC7A6 or SLC7A5 | 14770309, 14770310 Closed in the default model.
MAR05677 | glycine [cytosol] + Na+ [extracellular] + phenylalanine [extracellular] → glycine [extracellular] + Na+ [cytosol] + phenylalanine [cytosol] | several | - | SLC7A6 | 14770309, 14770310 Closed in the default model.
MAR05593 | glycine [extracellular] + Na+ [extracellular] + tyrosine [cytosol] → glycine [cytosol] + Na+ [cytosol] + tyrosine [extracellular] | several | - | SLC7A6 or SLC7A5 | 14770309, 14770310 Closed in the default model.
MAR05692 | glycine [cytosol] + Na+ [extracellular] + tyrosine [extracellular] → glycine [extracellular] + Na+ [cytosol] + tyrosine [cytosol] | several | - | SLC7A6 | 14770309, 14770310 Closed in the default model.
MAR05595 | glycine [extracellular] + leucine [cytosol] + Na+ [extracellular] → glycine [cytosol] + leucine [extracellular] + Na+ [cytosol] | several | - | SLC7A6 or SLC7A5 | 14770309, 14770310 Closed in the default model.
MAR05722 | glycine [cytosol] + leucine [extracellular] + Na+ [extracellular] → glycine [extracellular] + leucine [cytosol] + Na+ [cytosol] | several | - | SLC7A6 | 14770309, 14770310 Closed in the default model.
MAR05596 | glycine [extracellular] + Na+ [extracellular] + proline [cytosol] → glycine [cytosol] + Na+ [cytosol] + proline [extracellular] | several | - | SLC7A6 or SLC7A5 | 14770309, 14770310 Closed in the default model.
MAR05737 | glycine [cytosol] + Na+ [extracellular] + proline [extracellular] → glycine [extracellular] + Na+ [cytosol] + proline [cytosol] | several | - | SLC7A6 | 14770309, 14770310 Closed in the default model.
MAR05598 | glycine [extracellular] + Na+ [extracellular] + valine [cytosol] → glycine [cytosol] + Na+ [cytosol] + valine [extracellular] | several | - | SLC7A6 or SLC7A5 | 14770309, 14770310 Closed in the default model.
MAR05767 | glycine [cytosol] + Na+ [extracellular] + valine [extracellular] → glycine [extracellular] + Na+ [cytosol] + valine [cytosol] | several | - | SLC7A6 | 14770309, 14770310 Closed in the default model.
MAR05599 | glycine [extracellular] + Na+ [extracellular] + threonine [cytosol] → glycine [cytosol] + Na+ [cytosol] + threonine [extracellular] | several | - | SLC7A6 or SLC7A5 | 14770309, 14770310 Closed in the default model.
MAR05782 | glycine [cytosol] + Na+ [extracellular] + threonine [extracellular] → glycine [extracellular] + Na+ [cytosol] + threonine [cytosol] | several | - | SLC7A6 | 14770309, 14770310 Closed in the default model.
MAR05600 | glycine [extracellular] + homoserine [cytosol] + Na+ [extracellular] → glycine [cytosol] + homoserine [extracellular] + Na+ [cytosol] | several | - | SLC7A6 or SLC7A5 | 14770309, 14770310 Closed in the default model.
MAR05797 | glycine [cytosol] + homoserine [extracellular] + Na+ [extracellular] → glycine [extracellular] + homoserine [cytosol] + Na+ [cytosol] | several | - | SLC7A6 | 14770309, 14770310 Closed in the default model.
MAR05601 | glycine [extracellular] + isoleucine [cytosol] + Na+ [extracellular] → glycine [cytosol] + isoleucine [extracellular] + Na+ [cytosol] | several | - | SLC7A6 or SLC7A5 | 14770309, 14770310 Closed in the default model.
MAR05812 | glycine [cytosol] + isoleucine [extracellular] + Na+ [extracellular] → glycine [extracellular] + isoleucine [cytosol] + Na+ [cytosol] | several | - | SLC7A6 | 14770309, 14770310 Closed in the default model.
MAR05827 | glycine [extracellular] + lysine [cytosol] + Na+ [extracellular] → glycine [cytosol] + lysine [extracellular] + Na+ [cytosol] | several | - | SLC7A6 | 14770309, 14770310 Closed in the default model.
MAR05907 | glycine [cytosol] + lysine [extracellular] → glycine [extracellular] + lysine [cytosol] | several | - | SLC7A9 and SLC7A6 and SLC3A1 | 14770309, 14770310 Closed in the default model.
MAR05829 | glycine [extracellular] + Na+ [extracellular] + ornithine [cytosol] → glycine [cytosol] + Na+ [cytosol] + ornithine [extracellular] | several | - | SLC7A6 | 14770309, 14770310 Closed in the default model.
MAR05939 | glycine [cytosol] + ornithine [extracellular] → glycine [extracellular] + ornithine [cytosol] | several | - | SLC7A9 and SLC7A6 and SLC3A1 | 14770309, 14770310 Closed in the default model.
MAR06371 | glycine [extracellular] + H+ [extracellular] → glycine [cytosol] + H+ [cytosol] | several | - | SLC36A1 or SLC36A4 or SLC36A3 or SLC36A2 | 12748860 Closed in the default model.
MAR05955 | glycine [cytosol] + histidine [extracellular] → glycine [extracellular] + histidine [cytosol] | several | - | SLC7A9 and SLC7A6 and SLC3A1 | 14770309, 14770310 Closed in the default model.
MAR08734 | D-serine [cytosol] + glycine [extracellular] → D-serine [extracellular] + glycine [cytosol] | several | - | SLC7A10 and SLC3A2 | - Closed in the default model.
MAR09191 | D-serine [extracellular] → D-serine [cytosol] | several | - | SLC7A10 and SLC3A2 | - Closed in the default model.
MAR08733 | D-serine [cytosol] + glutamine [extracellular] → D-serine [extracellular] + glutamine [cytosol] | several | - | SLC7A10 and SLC3A2 | - Closed in the default model.
MAR05101 | glutamine [cytosol] + H+ [inner mitochondria] → glutamine [mitochondria] + H+ [mitochondria] | several | - | - | 11004451, 2015813 Closed in the default model.
MAR05102 | glutamine [mitochondria] + H+ [inner mitochondria] → glutamine [cytosol] + H+ [mitochondria] | several | - | - | - Closed in the default model.
L-Glutamine Transport via Electroneutral Transporter | glutamine [cytosol] → glutamine [mitochondria] | several | - | - | -
MAR07737 | ATP [cytosol] + 3 glycine [cytosol] + H2O [cytosol] → ADP [cytosol] + 3 glycine [extracellular] + H+ [cytosol] + Pi [cytosol] | several | - | SLC32A1 | - Closed in the default model.
MAR09606 | glycine [extracellular] + H+ [cytosol] + Na+ [extracellular] → glycine [cytosol] + H+ [extracellular] + Na+ [cytosol] | several | - | SLC38A5 | -
MAR05124 | glycine [cytosol] ⇌ glycine [mitochondria] | several | - | SLC25A38 | 27476175
MAR03848 | glycine [cytosol] ⇌ glycine [peroxisome] | several | - | - | -
Transport of Glycine   via Proton Symport, Reversible, Lysosomal | glycine [lysosome] + H+ [lysosome] ⇌ glycine [cytosol] + H+ [cytosol] | several | 2.7.1.31 | SLC36A1 | 11390972, 11959859
Secretion of Glycine  via Secretory Vesicle (ATP Driven) | ATP [cytosol] + glycine [cytosol] + H2O [cytosol] → ADP [cytosol] + glycine [extracellular] + H+ [cytosol] + Pi [cytosol] | several | - | SLC32A1 | 12750892, 15383652 Closed in the default model.
MAR09616 | chloride [extracellular] + glycine [extracellular] + Na+ [extracellular] → chloride [cytosol] + glycine [cytosol] + Na+ [cytosol] | several | - | SLC6A5 or SLC6A9 | - Closed in the default model.
Hydrolysis of Glycylproline | H2O + L-Prolinylglycine ⇌ glycine + proline | cytosol | - | PEPD | 15552267
Hydrolysis of Prolylglycine | H2O + Glycylproline ⇌ glycine + proline | cytosol | - | PEPD | 14580160, 2317925, 18340504
MAR05087 | proline [cytosol] → proline [extracellular] | several | - | SLC7A2 or SLC7A8 or SLC7A5 or SLC36A1 or SLC7A1 or SLC43A1 or SLC7A7 or SLC7A3 or SLC43A2 | 12930836, 16288981, 911815, 10049700, 10574970, 11389679, 11557028, 11564694, 12824232, 14574404 Closed in the default model.
MAR05322 | Na+ [extracellular] + proline [extracellular] → Na+ [cytosol] + proline [cytosol] | several | - | SLC6A7 or SLC6A15 or SLC38A1 or SLC38A2 or SLC38A4 or SLC6A20 | 12845534, 10823827, 11452978, 15632147 Closed in the default model.
MAR05506 | proline [cytosol] + serine [extracellular] ⇌ proline [extracellular] + serine [cytosol] | several | - | SLC7A5 | 14770309, 14770310
MAR05517 | methionine [cytosol] + proline [extracellular] ⇌ methionine [extracellular] + proline [cytosol] | several | - | SLC7A5 | 14770309, 14770310
MAR05324 | methionine [extracellular] + Na+ [extracellular] → methionine [cytosol] + Na+ [cytosol] | several | - | SLC6A15 or SLC38A1 or SLC38A2 or SLC38A4 or SLC6A19 or SLC22A5 or SLC6A14 | 12845534 Closed in the default model.
MAR05073 | methionine [cytosol] → methionine [extracellular] | several | - | (SLC7A8 and SLC3A2) or SLC7A2 or SLC7A5 or SLC36A1 or SLC7A1 or SLC43A1 or SLC7A7 or SLC7A3 or SLC43A2 | 12930836, 16288981, 911815, 10049700, 10574970, 11389679, 11557028, 11564694, 12824232, 14574404 Closed in the default model.
MAR05500 | methionine [cytosol] + serine [extracellular] ⇌ methionine [extracellular] + serine [cytosol] | several | - | SLC7A5 | 14770309, 14770310
MAR05512 | methionine [cytosol] + tryptophan [extracellular] ⇌ methionine [extracellular] + tryptophan [cytosol] | several | - | SLC7A5 | 14770309, 14770310
MAR05513 | methionine [cytosol] + phenylalanine [extracellular] ⇌ methionine [extracellular] + phenylalanine [cytosol] | several | - | SLC7A5 | 14770309, 14770310
MAR05514 | methionine [cytosol] + tyrosine [extracellular] ⇌ methionine [extracellular] + tyrosine [cytosol] | several | - | SLC7A5 | 14770309, 14770310
MAR05516 | leucine [cytosol] + methionine [extracellular] ⇌ leucine [extracellular] + methionine [cytosol] | several | - | SLC7A5 and SLC3A2 | 14770309, 14770310
MAR05315 | leucine [extracellular] + Na+ [extracellular] → leucine [cytosol] + Na+ [cytosol] | several | - | SLC7A2 or SLC6A15 or SLC38A1 or SLC38A2 or SLC38A4 or SLC7A1 or SLC7A3 or SLC3A2 or SLC6A19 or SLC6A14 | 12930836, 17322374 Closed in the default model.
MAR05085 | leucine [cytosol] → leucine [extracellular] | several | - | (SLC7A8 and SLC3A2) or SLC7A2 or SLC7A5 or SLC36A1 or SLC7A1 or SLC43A1 or SLC7A7 or SLC7A3 or SLC43A2 | 12930836, 16288981, 911815, 10049700, 10574970, 11389679, 11557028, 11564694, 12824232, 14574404 Closed in the default model.
MAR05505 | leucine [cytosol] + serine [extracellular] ⇌ leucine [extracellular] + serine [cytosol] | several | - | SLC7A5 | 14770309, 14770310
MAR05526 | leucine [cytosol] + tryptophan [extracellular] ⇌ leucine [extracellular] + tryptophan [cytosol] | several | - | SLC7A5 | 14770309, 14770310
MAR05543 | leucine [cytosol] + tyrosine [extracellular] ⇌ leucine [extracellular] + tyrosine [cytosol] | several | - | SLC7A5 | 14770309, 14770310
MAR05557 | leucine [cytosol] + proline [extracellular] ⇌ leucine [extracellular] + proline [cytosol] | several | - | SLC7A5 | 14770309, 14770310
MAR05559 | leucine [cytosol] + valine [extracellular] ⇌ leucine [extracellular] + valine [cytosol] | several | - | SLC7A5 | 14770309, 14770310
MAR05560 | leucine [cytosol] + threonine [extracellular] ⇌ leucine [extracellular] + threonine [cytosol] | several | - | SLC7A5 | 14770309, 14770310
MAR05561 | homoserine [cytosol] + leucine [extracellular] ⇌ homoserine [extracellular] + leucine [cytosol] | several | - | SLC7A5 | 14770309, 14770310
MAR05441 | homoserine [cytosol] ⇌ homoserine [extracellular] | several | - | SLC43A1 | 12930836, 16288981, 911815, 10049700, 10574970, 11389679, 11557028, 11564694, 12824232, 14574404
MAR05510 | homoserine [cytosol] + serine [extracellular] ⇌ homoserine [extracellular] + serine [cytosol] | several | - | SLC7A5 | 14770309, 14770310
MAR05521 | homoserine [cytosol] + methionine [extracellular] ⇌ homoserine [extracellular] + methionine [cytosol] | several | - | SLC7A5 | 14770309, 14770310
MAR05548 | homoserine [cytosol] + tyrosine [extracellular] ⇌ homoserine [extracellular] + tyrosine [cytosol] | several | - | SLC7A5 | 14770309, 14770310
MAR05566 | homoserine [cytosol] + proline [extracellular] ⇌ homoserine [extracellular] + proline [cytosol] | several | - | SLC7A5 | 14770309, 14770310
MAR05573 | homoserine [cytosol] + valine [extracellular] ⇌ homoserine [extracellular] + valine [cytosol] | several | - | SLC7A5 | 14770309, 14770310
MAR05575 | homoserine [cytosol] + threonine [extracellular] ⇌ homoserine [extracellular] + threonine [cytosol] | several | - | SLC7A5 | 14770309, 14770310
MAR05577 | homoserine [cytosol] + isoleucine [extracellular] ⇌ homoserine [extracellular] + isoleucine [cytosol] | several | - | SLC7A5 | 14770309, 14770310
MAR05800 | homoserine [extracellular] + Na+ [extracellular] + serine [cytosol] → homoserine [cytosol] + Na+ [cytosol] + serine [extracellular] | several | - | SLC7A6 | 14770309, 14770310 Closed in the default model.
MAR05531 | homoserine [cytosol] + tryptophan [extracellular] → homoserine [extracellular] + tryptophan [cytosol] | several | - | SLC7A5 or ABCA1 | 14770309, 14770310 Closed in the default model.
MAR05801 | homoserine [extracellular] + methionine [cytosol] + Na+ [extracellular] → homoserine [cytosol] + methionine [extracellular] + Na+ [cytosol] | several | - | SLC7A6 | 14770309, 14770310 Closed in the default model.
MAR05540 | homoserine [cytosol] + phenylalanine [extracellular] → homoserine [extracellular] + phenylalanine [cytosol] | several | - | SLC7A5 or ABCA1 | 14770309, 14770310 Closed in the default model.
MAR05802 | homoserine [extracellular] + Na+ [extracellular] + tryptophan [cytosol] → homoserine [cytosol] + Na+ [cytosol] + tryptophan [extracellular] | several | - | SLC7A6 | 14770309, 14770310 Closed in the default model.
MAR05645 | homoserine [cytosol] + Na+ [extracellular] + serine [extracellular] → homoserine [extracellular] + Na+ [cytosol] + serine [cytosol] | several | - | SLC7A6 or SLC7A5 | 14770309, 14770310 Closed in the default model.
MAR05803 | homoserine [extracellular] + Na+ [extracellular] + phenylalanine [cytosol] → homoserine [cytosol] + Na+ [cytosol] + phenylalanine [extracellular] | several | - | SLC7A6 | 14770309, 14770310 Closed in the default model.
MAR05660 | homoserine [cytosol] + methionine [extracellular] + Na+ [extracellular] → homoserine [extracellular] + methionine [cytosol] + Na+ [cytosol] | several | - | SLC7A6 or SLC7A5 | 14770309, 14770310 Closed in the default model.
MAR05804 | homoserine [extracellular] + Na+ [extracellular] + tyrosine [cytosol] → homoserine [cytosol] + Na+ [cytosol] + tyrosine [extracellular] | several | - | SLC7A6 | 14770309, 14770310 Closed in the default model.
MAR05675 | homoserine [cytosol] + Na+ [extracellular] + tryptophan [extracellular] → homoserine [extracellular] + Na+ [cytosol] + tryptophan [cytosol] | several | - | SLC7A6 or SLC7A5 | 14770309, 14770310 Closed in the default model.
MAR05806 | homoserine [extracellular] + leucine [cytosol] + Na+ [extracellular] → homoserine [cytosol] + leucine [extracellular] + Na+ [cytosol] | several | - | SLC7A6 | 14770309, 14770310 Closed in the default model.
MAR05690 | homoserine [cytosol] + Na+ [extracellular] + phenylalanine [extracellular] → homoserine [extracellular] + Na+ [cytosol] + phenylalanine [cytosol] | several | - | SLC7A6 | 14770309, 14770310 Closed in the default model.
MAR05807 | homoserine [extracellular] + Na+ [extracellular] + proline [cytosol] → homoserine [cytosol] + Na+ [cytosol] + proline [extracellular] | several | - | SLC7A6 | 14770309, 14770310 Closed in the default model.
MAR05705 | homoserine [cytosol] + Na+ [extracellular] + tyrosine [extracellular] → homoserine [extracellular] + Na+ [cytosol] + tyrosine [cytosol] | several | - | SLC7A6 | 14770309, 14770310 Closed in the default model.
MAR05809 | homoserine [extracellular] + Na+ [extracellular] + valine [cytosol] → homoserine [cytosol] + Na+ [cytosol] + valine [extracellular] | several | - | SLC7A6 | 14770309, 14770310 Closed in the default model.
MAR05735 | homoserine [cytosol] + leucine [extracellular] + Na+ [extracellular] → homoserine [extracellular] + leucine [cytosol] + Na+ [cytosol] | several | - | SLC7A6 | 14770309, 14770310 Closed in the default model.
MAR05810 | homoserine [extracellular] + Na+ [extracellular] + threonine [cytosol] → homoserine [cytosol] + Na+ [cytosol] + threonine [extracellular] | several | - | SLC7A6 | 14770309, 14770310 Closed in the default model.
MAR05750 | homoserine [cytosol] + Na+ [extracellular] + proline [extracellular] → homoserine [extracellular] + Na+ [cytosol] + proline [cytosol] | several | - | SLC7A6 | 14770309, 14770310 Closed in the default model.
MAR05811 | homoserine [extracellular] + isoleucine [cytosol] + Na+ [extracellular] → homoserine [cytosol] + isoleucine [extracellular] + Na+ [cytosol] | several | - | SLC7A6 | 14770309, 14770310 Closed in the default model.
MAR05780 | homoserine [cytosol] + Na+ [extracellular] + valine [extracellular] → homoserine [extracellular] + Na+ [cytosol] + valine [cytosol] | several | - | SLC7A6 | 14770309, 14770310 Closed in the default model.
MAR05897 | homoserine [extracellular] + lysine [cytosol] + Na+ [extracellular] → homoserine [cytosol] + lysine [extracellular] + Na+ [cytosol] | several | - | SLC7A6 | 14770309, 14770310 Closed in the default model.
MAR05795 | homoserine [cytosol] + Na+ [extracellular] + threonine [extracellular] → homoserine [extracellular] + Na+ [cytosol] + threonine [cytosol] | several | - | SLC7A6 | 14770309, 14770310 Closed in the default model.
MAR05899 | homoserine [extracellular] + Na+ [extracellular] + ornithine [cytosol] → homoserine [cytosol] + Na+ [cytosol] + ornithine [extracellular] | several | - | SLC7A6 | 14770309, 14770310 Closed in the default model.
MAR05826 | homoserine [cytosol] + isoleucine [extracellular] + Na+ [extracellular] → homoserine [extracellular] + isoleucine [cytosol] + Na+ [cytosol] | several | - | SLC7A6 | 14770309, 14770310 Closed in the default model.
MAR05900 | histidine [cytosol] + homoserine [extracellular] + Na+ [extracellular] → histidine [extracellular] + homoserine [cytosol] + Na+ [cytosol] | several | - | SLC7A6 | 14770309, 14770310 Closed in the default model.
MAR05958 | histidine [extracellular] + serine [cytosol] → histidine [cytosol] + serine [extracellular] | several | - | SLC7A9 and SLC7A6 and SLC3A1 | 14770309, 14770310 Closed in the default model.
MAR05845 | histidine [cytosol] + Na+ [extracellular] + serine [extracellular] → histidine [extracellular] + Na+ [cytosol] + serine [cytosol] | several | - | SLC7A6 | 14770309, 14770310 Closed in the default model.
MAR05959 | histidine [extracellular] + methionine [cytosol] → histidine [cytosol] + methionine [extracellular] | several | - | SLC7A9 and SLC7A6 and SLC3A1 | 14770309, 14770310 Closed in the default model.
MAR05850 | histidine [cytosol] + methionine [extracellular] + Na+ [extracellular] → histidine [extracellular] + methionine [cytosol] + Na+ [cytosol] | several | - | SLC7A6 | 14770309, 14770310 Closed in the default model.

Subsystem: Transport reactions